A KEGG organism pathway
Organism: Anopheles moucheti (Eukaryotes > Animals > Insects > Diptera)
Derived from the reference map by orthology, which does not show that the pathway is active here.
Only part of this genome's gene assignments is listed here. (part 8 of 9)

## Further reactions
- D-myo-Inositol 1,4,5-trisphosphate <=> 1D-myo-Inositol 1,4,5,6-tetrakisphosphate. ATP + D-myo-Inositol 1,4,5-trisphosphate <=> ADP + 1D-myo-Inositol 1,4,5,6-tetrakisphosphate (R05800, EC 2.7.1.151). Catalysed by inositol-polyphosphate multikinase: 128306097, 128310532.
- 1D-myo-Inositol 1,4,5,6-tetrakisphosphate <=> 1D-myo-Inositol 1,3,4,5,6-pentakisphosphate. ATP + 1D-myo-Inositol 1,4,5,6-tetrakisphosphate <=> ADP + 1D-myo-Inositol 1,3,4,5,6-pentakisphosphate (R05801, EC 2.7.1.151). Catalysed by inositol-polyphosphate multikinase: 128306097, 128310532.
- 4-Aminobutyraldehyde <=> 4-Aminobutanoate. 4-Aminobutyraldehyde + NADP+ + H2O <=> 4-Aminobutanoate + NADPH + H+ (R01986, EC 1.2.1.3). Catalysed by aldehyde dehydrogenase (NAD+): Aldh, 128305782, 128306240; aldehyde dehydrogenase family 7 member A1: Aldh7A1.
- 4-Aminobutyraldehyde <=> 4-Aminobutanoate. 4-Aminobutyraldehyde + NAD+ + H2O <=> 4-Aminobutanoate + NADH + H+ (R02549, EC 1.2.1.3). Catalysed by aldehyde dehydrogenase (NAD+): Aldh, 128305782, 128306240; aldehyde dehydrogenase family 7 member A1: Aldh7A1.
- Putrescine <=> N-Acetylputrescine. Acetyl-CoA + Putrescine <=> CoA + N-Acetylputrescine (R01154, EC 2.3.1.57). Catalysed by diamine N-acetyltransferase: 128297744.
- Spermidine <=> Spermine. S-Adenosylmethioninamine + Spermidine <=> 5'-Methylthioadenosine + Spermine (R02869, EC 2.5.1.22). Catalysed by spermine synthase: Sms (128301867).
- 5-Hydroxy-N-formylkynurenine <=> 5-Hydroxykynurenine. 5-Hydroxy-N-formylkynurenine + H2O <=> 5-Hydroxykynurenine + Formate (R04911, EC 3.5.1.9). Catalysed by arylformamidase: 128302394.
- 3-Methoxy-4-hydroxyphenylglycolaldehyde <=> 3-Methoxy-4-hydroxymandelate. 3-Methoxy-4-hydroxyphenylglycolaldehyde + NAD+ + H2O <=> 3-Methoxy-4-hydroxymandelate + NADH + H+ (R04891, EC 1.2.1.5). Catalysed by aldehyde dehydrogenase (NAD(P)+): Aldh-III.
- 3-Methoxy-4-hydroxyphenylglycolaldehyde <=> 3-Methoxy-4-hydroxymandelate. 3-Methoxy-4-hydroxyphenylglycolaldehyde + NADP+ + H2O <=> 3-Methoxy-4-hydroxymandelate + NADPH + H+ (R04892, EC 1.2.1.5). Catalysed by aldehyde dehydrogenase (NAD(P)+): Aldh-III.
- 3,4-Dihydroxymandelaldehyde <=> 3,4-Dihydroxyphenylethyleneglycol. 3,4-Dihydroxyphenylethyleneglycol + NAD+ <=> 3,4-Dihydroxymandelaldehyde + NADH + H+ (R04880, EC 1.1.1.1). Catalysed by S-(hydroxymethyl)glutathione dehydrogenase / alcohol dehydrogenase: Fdh.
- 3,4-Dihydroxymandelaldehyde <=> 3,4-Dihydroxymandelate. 3,4-Dihydroxymandelaldehyde + NAD+ + H2O <=> 3,4-Dihydroxymandelate + NADH + H+ (R04882, EC 1.2.1.5). Catalysed by aldehyde dehydrogenase (NAD(P)+): Aldh-III.
- 3,4-Dihydroxymandelaldehyde <=> 3,4-Dihydroxymandelate. 3,4-Dihydroxymandelaldehyde + NADP+ + H2O <=> 3,4-Dihydroxymandelate + NADPH + H+ (R04883, EC 1.2.1.5). Catalysed by aldehyde dehydrogenase (NAD(P)+): Aldh-III.
- L-Glutamate 5-semialdehyde <=> L-Glutamate. L-Glutamate 5-semialdehyde + NAD+ + H2O <=> L-Glutamate + NADH + H+ (R00245, EC 1.2.1.88). Catalysed by 1-pyrroline-5-carboxylate dehydrogenase: P5CDh1.
- 3'-Phosphoadenylyl sulfate <=> Adenylyl sulfate. 3'-Phosphoadenylyl sulfate + H2O <=> Adenylyl sulfate + Orthophosphate (R00508, EC 3.1.3.7). Catalysed by 3'(2'), 5'-bisphosphate nucleotidase: 128303664; Golgi-resident PAP phosphatase: 128296939.
- D-Galactose <=> Galactitol. D-Galactose + NADH + H+ <=> Galactitol + NAD+ (R01093, EC 1.1.1.21). Catalysed by aldehyde reductase: 128296873, 128298164, 128299176, 128299178, 128299278, 128304070, 128310138.
- D-Galactose <=> Galactitol. D-Galactose + NADPH + H+ <=> Galactitol + NADP+ (R01095, EC 1.1.1.21). Catalysed by aldehyde reductase: 128296873, 128298164, 128299176, 128299178, 128299278, 128304070, 128310138.
- Lactose <=> alpha-D-Glucose + D-Galactose. Lactose + H2O <=> alpha-D-Glucose + D-Galactose (R01678, EC 3.2.1.23). Catalysed by beta-galactosidase: 128309956, 128310387.
- 1-Alkyl-2-acylglycerol <=> 1-Alkyl-2-acylglycerophosphoethanolamine. CDP-ethanolamine + 1-Alkyl-2-acylglycerol <=> CMP + 1-Alkyl-2-acylglycerophosphoethanolamine (R06364, EC 2.7.8.1). Catalysed by ethanolaminephosphotransferase: 128301109, 128302180; choline/ethanolamine phosphotransferase: bbc.
- sn-Glycerol 3-phosphate <=> Glycerone phosphate. sn-Glycerol 3-phosphate + NAD+ <=> Glycerone phosphate + NADH + H+ (R00842, EC 1.1.1.8). Catalysed by glycerol-3-phosphate dehydrogenase (NAD+): Gpdh1 (128305759).
- sn-Glycerol 3-phosphate <=> Glycerol. ATP + Glycerol <=> ADP + sn-Glycerol 3-phosphate (R00847, EC 2.7.1.30). Catalysed by glycerol kinase: Gk1 (128302091), mri (128302092), Gk2 (128305831), 128310807.
- sn-Glycerol 3-phosphate <=> Glycerone phosphate. sn-Glycerol 3-phosphate + FAD <=> Glycerone phosphate + FADH2 (R00848, EC 1.1.5.3). Catalysed by glycerol-3-phosphate dehydrogenase: Gpo1 (128310087).
- Acylglycerone phosphate <=> O-Alkylglycerone phosphate. Acylglycerone phosphate + Long-chain alcohol <=> O-Alkylglycerone phosphate + Long-chain acid anion (R04311, EC 2.5.1.26). Catalysed by alkyldihydroxyacetonephosphate synthase: Agps (128297399).
- 1-Alkyl-2-acetyl-sn-glycerol <=> 2-Acetyl-1-alkyl-sn-glycero-3-phosphocholine. CDP-choline + 1-Alkyl-2-acetyl-sn-glycerol <=> CMP + 2-Acetyl-1-alkyl-sn-glycero-3-phosphocholine (R04321, EC 2.7.8.2). Catalysed by choline/ethanolamine phosphotransferase: bbc.
- 2-Acetyl-1-alkyl-sn-glycero-3-phosphocholine <=> 1-Organyl-2-lyso-sn-glycero-3-phosphocholine. Acetyl-CoA + 1-Organyl-2-lyso-sn-glycero-3-phosphocholine <=> CoA + 2-Acetyl-1-alkyl-sn-glycero-3-phosphocholine (R03437, EC 2.3.1.67). Catalysed by lysophosphatidylcholine acyltransferase / lyso-PAF acetyltransferase: 128306931, 128306990.
- 1-Organyl-2-lyso-sn-glycero-3-phosphocholine <=> 1-Radyl-2-acyl-sn-glycero-3-phosphocholine. Acyl-CoA + 1-Organyl-2-lyso-sn-glycero-3-phosphocholine <=> CoA + 1-Radyl-2-acyl-sn-glycero-3-phosphocholine (R03438, EC 2.3.1.23). Catalysed by lysophosphatidylcholine acyltransferase / lyso-PAF acetyltransferase: 128306931, 128306990.
- 1-Organyl-2-lyso-sn-glycero-3-phosphocholine <=> 1-Radyl-2-acyl-sn-glycero-3-phosphocholine. 1-Radyl-2-acyl-sn-glycero-3-phosphocholine + H2O <=> 1-Organyl-2-lyso-sn-glycero-3-phosphocholine + Carboxylate (R07387, EC 3.1.1.4). Catalysed by secretory phospholipase A2: 128298392, GXIVsPLA2, 128301440, 128309400; calcium-independent phospholipase A2: iPLA2-VIA.
- 2-Acetyl-1-alkyl-sn-glycero-3-phosphocholine <=> 1-Organyl-2-lyso-sn-glycero-3-phosphocholine. 2-Acetyl-1-alkyl-sn-glycero-3-phosphocholine + H2O <=> 1-Organyl-2-lyso-sn-glycero-3-phosphocholine + Acetate (R04452, EC 3.1.1.47). Catalysed by platelet-activating factor acetylhydrolase IB subunit alpha: Lis-1 (128297436); platelet-activating factor acetylhydrolase IB subunit beta/gamma: Paf-AHalpha (128306888).
- 1,2-Diacyl-sn-glycerol <=> Phosphatidate. ATP + 1,2-Diacyl-sn-glycerol <=> ADP + Phosphatidate (R02240, EC 2.7.1.107). Catalysed by diacylglycerol kinase (ATP): 128298451, 128299661, Dgkepsilon (128303642), Dgk (128305845), rdgA (128306417).
- N-Acetyl-D-glucosamine 6-phosphate <=> D-Glucosamine 6-phosphate. N-Acetyl-D-glucosamine 6-phosphate + H2O <=> D-Glucosamine 6-phosphate + Acetate (R02059, EC 3.5.1.25). Catalysed by N-acetylglucosamine-6-phosphate deacetylase: 128310135.
- cis-4-Hydroxy-D-proline <=> 1-Pyrroline-4-hydroxy-2-carboxylate. cis-4-Hydroxy-D-proline + Oxygen <=> 1-Pyrroline-4-hydroxy-2-carboxylate + Hydrogen peroxide (R04221, EC 1.4.3.3). Catalysed by D-amino-acid oxidase: 128300863, Daao2.
- 3-(Methylthio)propanoate <=> 1,2-Dihydroxy-5-(methylthio)pent-1-en-3-one. 1,2-Dihydroxy-5-(methylthio)pent-1-en-3-one + Oxygen <=> 3-(Methylthio)propanoate + Formate + CO (R07363, EC 1.13.11.53). Catalysed by 1,2-dihydroxy-3-keto-5-methylthiopentene dioxygenase: Adi1.
- Phytic acid <=> 1-Diphosinositol pentakisphosphate. ATP + Phytic acid <=> ADP + 1-Diphosinositol pentakisphosphate (R05799, EC 2.7.4.24). Catalysed by inositol-hexakisphosphate/diphosphoinositol-pentakisphosphate 1-kinase: l(1)G0196 (128307246).
- 1-Diphosinositol pentakisphosphate <=> 1D-myo-Inositol 1,5-bis(diphosphate) 2,3,4,6-tetrakisphosphate. ATP + 1-Diphosinositol pentakisphosphate <=> ADP + 1D-myo-Inositol 1,5-bis(diphosphate) 2,3,4,6-tetrakisphosphate (R10548, EC 2.7.4.21). Catalysed by inositol-hexakisphosphate 5-kinase: Ip6k (128297402).
- Phytic acid <=> 5-PP-InsP5. ATP + Phytic acid <=> ADP + 5-PP-InsP5 (R09087, EC 2.7.4.21). Catalysed by inositol-hexakisphosphate 5-kinase: Ip6k.
- 5-PP-InsP5 <=> 1D-myo-Inositol 1,5-bis(diphosphate) 2,3,4,6-tetrakisphosphate. ATP + 5-PP-InsP5 <=> ADP + 1D-myo-Inositol 1,5-bis(diphosphate) 2,3,4,6-tetrakisphosphate (R08964, EC 2.7.4.24). Catalysed by inositol-hexakisphosphate/diphosphoinositol-pentakisphosphate 1-kinase: l(1)G0196.
- 1-Acylglycerol <=> 1-Acyl-sn-glycerol 3-phosphate. ATP + 1-Acylglycerol <=> ADP + 1-Acyl-sn-glycerol 3-phosphate (R02757, EC 2.7.1.94). Catalysed by acylglycerol kinase: Mulk (128301508).
- 1-Acylglycerol <=> 1,2-Diacyl-sn-glycerol. Acyl-CoA + 1-Acylglycerol <=> CoA + 1,2-Diacyl-sn-glycerol (R03755, EC 2.3.1.22). Catalysed by 2-acylglycerol O-acyltransferase 2: 128301589.
- 1-Acylglycerol <=> 1,2-Diacyl-sn-glycerol. 2,3-Dehydroacyl-CoA + 1-Acylglycerol <=> CoA + 1,2-Diacyl-sn-glycerol (R03756, EC 2.3.1.22). Catalysed by 2-acylglycerol O-acyltransferase 2: 128301589.
- Globotriaosylceramide <=> Globoside. H2O + Globoside <=> N-Acetyl-D-galactosamine + Globotriaosylceramide (R05963, EC 3.2.1.52). Catalysed by hexosaminidase: 128300582, Hexo1, Hexo2.
- Globoside <=> IV4-alpha-Gal-Gb4Cer. UDP-D-galactose + Globoside <=> UDP + IV4-alpha-Gal-Gb4Cer (R11376, EC 2.4.1.228). Catalysed by lactosylceramide 4-alpha-galactosyltransferase: 128300324, 128305856.
- NORint <=> NOR2 antigen. UDP-D-galactose + NORint <=> UDP + NOR2 antigen (R11377, EC 2.4.1.228). Catalysed by lactosylceramide 4-alpha-galactosyltransferase: 128300324, 128305856.
- GM2 <=> GM1. GM1 + H2O <=> GM2 + D-Galactose (R06010, EC 3.2.1.23). Catalysed by beta-galactosidase: 128309956, 128310387.
- GM3 <=> GM2. GM2 + H2O <=> GM3 + N-Acetyl-D-galactosamine (R06004, EC 3.2.1.52). Catalysed by hexosaminidase: 128300582, Hexo1, Hexo2.
- Phosphatidylethanolamine <=> Phosphatidate. Phosphatidylethanolamine + H2O <=> Ethanolamine + Phosphatidate (R02051, EC 3.1.4.4). Catalysed by phospholipase D1/2: Pld; phospholipase D3/4: 128306954.
- CDP-diacylglycerol <=> Phosphatidylglycerophosphate. CDP-diacylglycerol + sn-Glycerol 3-phosphate <=> CMP + Phosphatidylglycerophosphate (R01801, EC 2.7.8.5). Catalysed by CDP-diacylglycerol---glycerol-3-phosphate 3-phosphatidyltransferase: PGS1 (128305516).
- CDP-diacylglycerol + Phosphatidylglycerol <=> Cardiolipin. Phosphatidylglycerol + CDP-diacylglycerol <=> Cardiolipin + CMP (R02030, EC 2.7.8.41). Catalysed by cardiolipin synthase (CMP-forming): CLS (128306907).
- D-Glucose 6-phosphate <=> D-Glucose. ATP + D-Glucose <=> ADP + D-Glucose 6-phosphate (R00299, EC 2.7.1.1). Catalysed by hexokinase: Hex-A.
- D-Glucose 6-phosphate <=> D-Glucose. D-Glucose 6-phosphate + H2O <=> D-Glucose + Orthophosphate (R00303, EC 3.1.3.9). Catalysed by glucose-6-phosphatase: G6P.
- D-Glucose 6-phosphate <=> D-Fructose 6-phosphate (R00771, EC 5.3.1.9). Catalysed by glucose-6-phosphate isomerase: Pgi.
- D-Glucose 6-phosphate <=> 1D-myo-Inositol 3-phosphate (R07324, EC 5.5.1.4). Catalysed by myo-inositol-1-phosphate synthase: Inos (128309623).
- D-Ornithine <=> 5-Amino-2-oxopentanoic acid. D-Ornithine + H2O + Oxygen <=> 5-Amino-2-oxopentanoic acid + Ammonia + Hydrogen peroxide (R02457, EC 1.4.3.3). Catalysed by D-amino-acid oxidase: 128300863, Daao2.
- Lactosylceramide <=> Glucosylceramide. Lactosylceramide + H2O <=> Glucosylceramide + D-Galactose (R03355, EC 3.2.1.23). Catalysed by beta-galactosidase: 128309956, 128310387.
- Lactosylceramide sulfate <=> Gangliotriaosylceramide-II3 sulfate. Gangliotriaosylceramide-II3 sulfate + H2O <=> Lactosylceramide sulfate + N-Acetyl-D-galactosamine (R12963, EC 3.2.1.52). Catalysed by hexosaminidase: 128300582, Hexo1, Hexo2.
- Glutathione <=> Cys-Gly. Glutathione + H2O <=> Cys-Gly + L-Glutamate (R00494, EC 3.4.19.13). Catalysed by gamma-glutamyltranspeptidase / glutathione hydrolase / leukotriene-C4 hydrolase: 128302659, 128302747, 128306345.
- Cys-Gly <=> Glycine + L-Cysteine. Cys-Gly + H2O <=> L-Cysteine + Glycine (R00899, EC 3.4.11.1, 3.4.11.2). Catalysed by leucyl aminopeptidase: Dip-B (128310351); aminopeptidase N: 128296888, 128296894, superdeath (128299812), 128299814, 128303569, 128304345, 128304503, 128306620, 128310506, 128310573; cytosol aminopeptidase: 128298121, 128298721, 128301687.
- Glutathione <=> (5-L-Glutamyl)-L-amino acid. Glutathione + L-Amino acid <=> Cys-Gly + (5-L-Glutamyl)-L-amino acid (R01262, EC 2.3.2.2). Catalysed by gamma-glutamyltranspeptidase / glutathione hydrolase / leukotriene-C4 hydrolase: 128302659, 128302747, 128306345.
- (5-L-Glutamyl)-L-amino acid <=> 5-Oxoproline. (5-L-Glutamyl)-L-amino acid <=> 5-Oxoproline + L-Amino acid (R03749, EC 4.3.2.9). Catalysed by gamma-glutamylcyclotransferase: 128297079.
- Glutathione <=> R-S-Glutathione. RX + Glutathione <=> Halide + R-S-Glutathione (R03522, EC 2.5.1.18). Catalysed by glutathione S-transferase: 128298403, 128298404, 128298703, 128298704, gfzf (128299065), 128299595, 128299790, GstD11 (128299897), 128299917, 128301802, 128301908, 128301909, 128301910, 128301911, 128301913, 128304822, 128305148, 128305149, 128305893, 128306573, 128306623, 128307042, 128307043, 128309946, 128310436, 128310481, 128310555, 128310865; prostaglandin-H2 D-isomerase / glutathione transferase: GstS1 (128297021).
- R-S-Glutathione <=> R-S-Cysteinylglycine. R-S-Glutathione + H2O <=> R-S-Cysteinylglycine + L-Glutamate (R03916, EC 2.3.2.2). Catalysed by gamma-glutamyltranspeptidase / glutathione hydrolase / leukotriene-C4 hydrolase: 128302659, 128302747, 128306345.
- R-S-Cysteinylglycine <=> S-Substituted L-cysteine. R-S-Cysteinylglycine + H2O <=> S-Substituted L-cysteine + Glycine (R04951, EC 3.4.11.1, 3.4.11.2). Catalysed by leucyl aminopeptidase: Dip-B; aminopeptidase N: 128296888, 128296894, superdeath, 128299814, 128303569, 128304345, 128304503, 128306620, 128310506, 128310573; cytosol aminopeptidase: 128298121, 128298721, 128301687.
- Glutathione <=> 5-Oxoproline + Cys-Gly. Glutathione <=> Cys-Gly + 5-Oxoproline (R11861, EC 4.3.2.7). Catalysed by glutathione-specific gamma-glutamylcyclotransferase: 128296690, 128299409.
- Glutathione disulfide <=> Glutathione. Hydrogen peroxide + 2 Glutathione <=> Glutathione disulfide + 2 H2O (R00274, EC 1.11.1.9). Catalysed by glutathione peroxidase: 128298341, 128299657.
- Glutathione disulfide <=> Glutathione. Lipid hydroperoxide + 2 Glutathione <=> Lipid + Glutathione disulfide + 2 H2O (R03167, EC 1.11.1.12). Catalysed by phospholipid-hydroperoxide glutathione peroxidase: 128306964.
- Glutathione disulfide <=> Glutathione. 2 Glutathione + ROOH <=> Glutathione disulfide + H2O + ROH (R12578, EC 1.11.1.27). Catalysed by peroxiredoxin 6: Prx6a.
- Paragloboside <=> IV4Gala-nLc4-Cer. UDP-D-galactose + Paragloboside <=> UDP + IV4Gala-nLc4-Cer (R11375, EC 2.4.1.228). Catalysed by lactosylceramide 4-alpha-galactosyltransferase: 128300324, 128305856.
- Dolichyl diphosphate <=> Dolichyl phosphate. Dolichyl diphosphate + H2O <=> Dolichyl phosphate + Orthophosphate (R01004, EC 3.6.1.43). Catalysed by dolichyldiphosphatase: 128297179.
- Peptide <=> L-Proline. Peptide + H2O <=> L-Proline + Peptide (R00135, EC 3.4.11.5). Catalysed by cytosol aminopeptidase: 128298121, 128298721, 128301687.
- Pyridoxal <=> Pyridoxal phosphate. Pyridoxal phosphate + H2O <=> Pyridoxal + Orthophosphate (R00173, EC 3.1.3.74). Catalysed by pyridoxal phosphate phosphatase PHOSPHO2: 128303402.
- L-Asparagine <=> L-Aspartate. ATP + L-Aspartate + L-Glutamine + H2O <=> AMP + Diphosphate + L-Asparagine + L-Glutamate (R00578, EC 6.3.5.4). Catalysed by asparagine synthase (glutamine-hydrolysing): AsnS (128310578).
- IDP <=> IMP. IDP + H2O <=> IMP + Orthophosphate (R00961, EC 3.6.1.6). Catalysed by ectonucleoside triphosphate diphosphohydrolase 5/6: NTPase; soluble calcium-activated nucleotidase 1: 128299142.
- ITP <=> IMP. ITP + H2O <=> IMP + Diphosphate (R00720, EC 3.6.1.66). Catalysed by XTP/dITP diphosphohydrolase: 128305681.
- ITP <=> IDP. ATP + IDP <=> ADP + ITP (R00722, EC 2.7.4.6). Catalysed by nucleoside-diphosphate kinase: awd, nmdyn-D7, nmdyn-D6.
- Ethanol <=> Acetaldehyde. Ethanol + NADP+ <=> Acetaldehyde + NADPH + H+ (R00746, EC 1.1.1.2). Catalysed by alcohol dehydrogenase (NADP+): 128299107.
- Ethanol <=> Acetaldehyde. Ethanol + NAD+ <=> Acetaldehyde + NADH + H+ (R00754, EC 1.1.1.1). Catalysed by S-(hydroxymethyl)glutathione dehydrogenase / alcohol dehydrogenase: Fdh.
- D-Sorbitol <=> D-Fructose. D-Sorbitol + NAD+ <=> D-Fructose + NADH + H+ (R00875, EC 1.1.1.14). Catalysed by L-iditol 2-dehydrogenase: 128296711, 128297222, 128297474, 128306530.
- P1,P4-Bis(5'-uridyl) tetraphosphate <=> UTP. P1,P4-Bis(5'-uridyl) tetraphosphate + H2O <=> UTP + UMP (R00969, EC 3.6.1.17). Catalysed by bis(5'-nucleosidyl)-tetraphosphatase: Apf.
- Dolichyl phosphate D-mannose <=> GDP-mannose + Dolichyl phosphate. GDP-mannose + Dolichyl phosphate <=> GDP + Dolichyl phosphate D-mannose (R01009, EC 2.4.1.83). Catalysed by dolichol-phosphate mannosyltransferase: Dpm1 (128301490); dolichol-phosphate mannosyltransferase subunit 3: Dpm3 (128298937).
- D-Ribose <=> D-Ribose 5-phosphate. ATP + D-Ribose <=> ADP + D-Ribose 5-phosphate (R01051, EC 2.7.1.15). Catalysed by ribokinase: 128299466.
- ADP-ribose <=> D-Ribose 5-phosphate. ADP-ribose + H2O <=> AMP + D-Ribose 5-phosphate (R01054, EC 3.6.1.13). Catalysed by ADP-ribose diphosphatase: 128302456.
- Histamine <=> L-Histidine. L-Histidine <=> Histamine + CO2 (R01167, EC 4.1.1.22). Catalysed by histidine decarboxylase: Hdc (128305569).
- P1,P4-Bis(5'-guanosyl) tetraphosphate <=> GTP. P1,P4-Bis(5'-guanosyl) tetraphosphate + H2O <=> GTP + GMP (R01232, EC 3.6.1.17). Catalysed by bis(5'-nucleosidyl)-tetraphosphatase: Apf.
- 2-Oxosuccinamate <=> Oxaloacetate. 2-Oxosuccinamate + H2O <=> Oxaloacetate + Ammonia (R00348, EC 3.5.1.3). Catalysed by omega-amidase: 128305643, 128305655, 128305664.
- Acyl-[acyl-carrier protein] <=> trans-2,3-Dehydroacyl-[acyl-carrier protein]. Acyl-[acyl-carrier protein] + NADP+ <=> trans-2,3-Dehydroacyl-[acyl-carrier protein] + NADPH + H+ (R01404, EC 1.3.1.-). Catalysed by fatty acid synthase, animal type: 128303286, 128303352, FASN1; mitochondrial enoyl-[acyl-carrier protein] reductase / trans-2-enoyl-CoA reductase: 128297557.
- D-Xylose <=> D-Xylonolactone. D-Xylose + NADP+ <=> D-Xylonolactone + NADPH + H+ (R01430, EC 1.1.1.179). Catalysed by dihydrodiol dehydrogenase / D-xylose 1-dehydrogenase (NADP): 128300696, 128301195.
- D-Xylose <=> Xylitol. Xylitol + NADP+ <=> D-Xylose + NADPH + H+ (R01431, EC 1.1.1.21). Catalysed by aldehyde reductase: 128296873, 128298164, 128299176, 128299178, 128299278, 128304070, 128310138.
- Deoxycytidine <=> dCMP. dCMP + H2O <=> Deoxycytidine + Orthophosphate (R01664, EC 3.1.3.5, 3.1.3.89). Catalysed by 5'-nucleotidase: 128300416, Nt5b; 5'-deoxynucleotidase: 128304109; 5'-nucleotidase: 128305990.
- Deoxycytidine <=> dCMP. ATP + Deoxycytidine <=> ADP + dCMP (R01666, EC 2.7.1.145). Catalysed by deoxynucleoside kinase: 128297035.
- Pyridoxal <=> Pyridoxamine. Pyridoxamine + H2O + Oxygen <=> Pyridoxal + Ammonia + Hydrogen peroxide (R01710, EC 1.4.3.5). Catalysed by pyridoxamine 5'-phosphate oxidase: 128299662.
- Pyridoxal <=> Pyridoxine. Pyridoxine + Oxygen <=> Pyridoxal + Hydrogen peroxide (R01711, EC 1.4.3.5). Catalysed by pyridoxamine 5'-phosphate oxidase: 128299662.
- (R)-S-Lactoylglutathione <=> (R)-Lactate. (R)-S-Lactoylglutathione + H2O <=> Glutathione + (R)-Lactate (R01736, EC 3.1.2.6). Catalysed by hydroxyacylglutathione hydrolase: tzn (128306774).
- D-Sorbitol <=> alpha-D-Glucose. D-Sorbitol + NADP+ <=> alpha-D-Glucose + NADPH + H+ (R01787, EC 1.1.1.21). Catalysed by aldehyde reductase: 128296873, 128298164, 128299176, 128299178, 128299278, 128304070, 128310138.
- D-Glucosamine <=> D-Glucosamine 6-phosphate. ATP + D-Glucosamine <=> ADP + D-Glucosamine 6-phosphate (R01961, EC 2.7.1.1). Catalysed by hexokinase: Hex-A.
- Imidazole-4-acetaldehyde <=> Imidazole-4-acetate. Imidazole-4-acetaldehyde + NAD+ + H2O <=> Imidazole-4-acetate + NADH + H+ (R04065, EC 1.2.1.3). Catalysed by aldehyde dehydrogenase (NAD+): Aldh, 128305782, 128306240; aldehyde dehydrogenase family 7 member A1: Aldh7A1.
- Methylimidazole acetaldehyde <=> Methylimidazoleacetic acid. Methylimidazole acetaldehyde + NAD+ + H2O <=> Methylimidazoleacetic acid + NADH + H+ (R04996, EC 1.2.1.5). Catalysed by aldehyde dehydrogenase (NAD(P)+): Aldh-III.
- 5alpha-Pregnane-3,20-dione <=> Progesterone. 5alpha-Pregnane-3,20-dione + NADP+ <=> Progesterone + NADPH + H+ (R02208, EC 1.3.1.22). Catalysed by 3-oxo-5-alpha-steroid 4-dehydrogenase 3 / polyprenol reductase: 128303631.
- Arachidonate <=> Phosphatidylcholine. Phosphatidylcholine + H2O <=> 1-Acyl-sn-glycero-3-phosphocholine + Arachidonate (R01317, EC 3.1.1.4). Catalysed by secretory phospholipase A2: 128298392, GXIVsPLA2, 128301440, 128309400; calcium-independent phospholipase A2: iPLA2-VIA.
- Prostaglandin D2 <=> Prostaglandin H2. Prostaglandin H2 <=> Prostaglandin D2 (R02266, EC 5.3.99.2). Catalysed by prostaglandin-H2 D-isomerase / glutathione transferase: GstS1.
- Nicotinamide-beta-riboside <=> Nicotinamide. Nicotinamide-beta-riboside + Orthophosphate <=> Nicotinamide + alpha-D-Ribose 1-phosphate (R02294, EC 2.4.2.1). Catalysed by purine-nucleoside phosphorylase: 128301447, 128304914.
- Nicotinamide-beta-riboside <=> Nicotinamide D-ribonucleotide. Nicotinamide D-ribonucleotide + H2O <=> Nicotinamide-beta-riboside + Orthophosphate (R02323, EC 3.1.3.5). Catalysed by 5'-nucleotidase: 128300416, Nt5b; 5'-nucleotidase: 128305990.
- Nicotinamide D-ribonucleotide <=> NAD+. ATP + Nicotinamide D-ribonucleotide <=> Diphosphate + NAD+ (R00137, EC 2.7.7.1, 2.7.7.18). Catalysed by nicotinamide mononucleotide adenylyltransferase: Nmnat.
- Bilirubin <=> Bilirubin beta-diglucuronide. 2 UDP-glucuronate + Bilirubin <=> 2 UDP + Bilirubin beta-diglucuronide (R02389, EC 2.4.1.17). Catalysed by glucuronosyltransferase: 128297613, 128299571, 128299756, 128300388, 128301726, 128301776, 128301865, 128303098, 128303099, 128304075, 128304349, 128304675, 128304676, 128304758, 128305769, 128310209.
- Bilirubin <=> Biliverdin. Bilirubin + NAD+ <=> Biliverdin + NADH + H+ (R02391, EC 1.3.1.24). Catalysed by biliverdin reductase / flavin reductase: 128297711.
- Bilirubin <=> Biliverdin. Bilirubin + NADP+ <=> Biliverdin + NADPH + H+ (R02393, EC 1.3.1.24). Catalysed by biliverdin reductase / flavin reductase: 128297711.
- Cysteamine <=> Hypotaurine. Cysteamine + Oxygen <=> Hypotaurine (R02467, EC 1.13.11.19). Catalysed by cysteamine dioxygenase: 128303216.
- Deoxycytidine <=> Deoxyuridine. Deoxycytidine + H2O <=> Deoxyuridine + Ammonia (R02485, EC 3.5.4.5). Catalysed by cytidine deaminase: 128303454.
- Deoxyuridine <=> dUMP. ATP + Deoxyuridine <=> ADP + dUMP (R02099, EC 2.7.1.145). Catalysed by deoxynucleoside kinase: 128297035.
- Deoxyuridine <=> dUMP. dUMP + H2O <=> Deoxyuridine + Orthophosphate (R02102, EC 3.1.3.5, 3.1.3.89). Catalysed by 5'-nucleotidase: 128300416, Nt5b; 5'-deoxynucleotidase: 128304109; 5'-nucleotidase: 128305990.
- Deoxyuridine <=> Uracil. Deoxyuridine + Orthophosphate <=> Uracil + 2-Deoxy-D-ribose 1-phosphate (R02484, EC 2.4.2.3, 2.4.2.1). Catalysed by uridine phosphorylase: 128307426; purine-nucleoside phosphorylase: 128301447, 128304914.
- Cinnamoyl-CoA <=> trans-Cinnamate. ATP + trans-Cinnamate + CoA <=> AMP + Diphosphate + Cinnamoyl-CoA (R02255, EC 6.2.1.12). Catalysed by 4-coumarate--CoA ligase: 128296700, 128297165, 128298598, 128303655, 128309878, pdgy.
- (R)-Lactaldehyde <=> Methylglyoxal. (R)-Lactaldehyde + NAD+ <=> Methylglyoxal + NADH + H+ (R02527, EC 1.1.1.79). Catalysed by glyoxylate/hydroxypyruvate reductase: 128299870, 128301067, 128301925.
- (R)-S-Lactoylglutathione <=> Methylglyoxal. (R)-S-Lactoylglutathione <=> Glutathione + Methylglyoxal (R02530, EC 4.4.1.5). Catalysed by lactoylglutathione lyase: Glo1 (128297252).
- Prostaglandin E2 <=> Prostaglandin H2. Prostaglandin H2 <=> Prostaglandin E2 (R02265, EC 5.3.99.3). Catalysed by microsomal prostaglandin-E synthase 2: Su(P) (128303724); cytosolic prostaglandin-E synthase: p23 (128310505).
- N-Trimethyl-2-aminoethylphosphonate <=> CMP-N-trimethyl-2-aminoethylphosphonate. CTP + N-Trimethyl-2-aminoethylphosphonate <=> Diphosphate + CMP-N-trimethyl-2-aminoethylphosphonate (R02590, EC 2.7.7.15). Catalysed by choline-phosphate cytidylyltransferase: 128309881.
- CMP-N-trimethyl-2-aminoethylphosphonate <=> Diacylglyceryl-N-trimethyl-2-aminoethylphosphonate. CMP-N-trimethyl-2-aminoethylphosphonate + 1,2-Diacyl-sn-glycerol <=> CMP + Diacylglyceryl-N-trimethyl-2-aminoethylphosphonate (R04922, EC 2.7.8.2). Catalysed by choline/ethanolamine phosphotransferase: bbc.
- beta-D-Fructose 6-phosphate <=> alpha-D-Glucose 6-phosphate. alpha-D-Glucose 6-phosphate <=> beta-D-Fructose 6-phosphate (R02740, EC 5.3.1.9). Catalysed by glucose-6-phosphate isomerase: Pgi.
- 2-Deoxy-D-ribose 5-phosphate <=> D-Glyceraldehyde 3-phosphate. 2-Deoxy-D-ribose 5-phosphate <=> D-Glyceraldehyde 3-phosphate + Acetaldehyde (R01066, EC 4.1.2.4). Catalysed by deoxyribose-phosphate aldolase: Dera (128303799).
- 2-Deoxy-D-ribose 5-phosphate <=> Deoxyribose. 2-Deoxy-D-ribose 5-phosphate + ADP <=> Deoxyribose + ATP (R02750, EC 2.7.1.15). Catalysed by ribokinase: 128299466.
- P1,P4-Bis(5'-xanthosyl) tetraphosphate <=> XTP. P1,P4-Bis(5'-xanthosyl) tetraphosphate + H2O <=> XTP + Xanthosine 5'-phosphate (R02805, EC 3.6.1.17). Catalysed by bis(5'-nucleosidyl)-tetraphosphatase: Apf.
- XTP <=> Xanthosine 5'-phosphate. XTP + H2O <=> Xanthosine 5'-phosphate + Diphosphate (R02720, EC 3.6.1.66). Catalysed by XTP/dITP diphosphohydrolase: 128305681.
- Pantetheine <=> Pantetheine 4'-phosphate. ATP + Pantetheine <=> ADP + Pantetheine 4'-phosphate (R02971, EC 2.7.1.33). Catalysed by type II pantothenate kinase: 128302238, fbl.
- Leukotriene B4 <=> Leukotriene A4. Leukotriene A4 + H2O <=> Leukotriene B4 (R03057, EC 3.3.2.6). Catalysed by leukotriene-A4 hydrolase: 128301418.
- 5(S)-HPETE <=> 5(S)-HETE. 2 Glutathione + 5(S)-HPETE <=> Glutathione disulfide + 5(S)-HETE + H2O (R07034, EC 1.11.1.12). Catalysed by phospholipid-hydroperoxide glutathione peroxidase: 128306964.
- 3-Mercaptolactate <=> Mercaptopyruvate. 3-Mercaptolactate + NAD+ <=> Mercaptopyruvate + NADH + H+ (R03104, EC 1.1.1.27). Catalysed by L-lactate dehydrogenase: 128302229.
- 4-Trimethylammoniobutanal <=> 4-Trimethylammoniobutanoate. 4-Trimethylammoniobutanal + NAD+ + H2O <=> 4-Trimethylammoniobutanoate + NADH + H+ (R03283, EC 1.2.1.3). Catalysed by aldehyde dehydrogenase (NAD+): Aldh, 128305782, 128306240; aldehyde dehydrogenase family 7 member A1: Aldh7A1.
- 4-Trimethylammoniobutanoate <=> Carnitine. 4-Trimethylammoniobutanoate + 2-Oxoglutarate + Oxygen <=> Carnitine + Succinate + CO2 (R02397, EC 1.14.11.1). Catalysed by gamma-butyrobetaine dioxygenase: 128300321.
- Pseudouridine <=> Pseudouridine 5'-phosphate. ATP + Pseudouridine <=> ADP + Pseudouridine 5'-phosphate (R03315, EC 2.7.1.83). Catalysed by pseudouridylate synthase / pseudouridine kinase: 128298323.
- Protein lysine <=> Procollagen 5-hydroxy-L-lysine. Protein lysine + 2-Oxoglutarate + Oxygen <=> Procollagen 5-hydroxy-L-lysine + Succinate + CO2 (R03376, EC 1.14.11.4). Catalysed by procollagen-lysine,2-oxoglutarate 5-dioxygenase, invertebrate: Plod (128310168).
- Procollagen 5-hydroxy-L-lysine <=> 5-(D-Galactosyloxy)-L-lysine-procollagen. UDP-alpha-D-galactose + Procollagen 5-hydroxy-L-lysine <=> UDP + 5-(D-Galactosyloxy)-L-lysine-procollagen (R03380, EC 2.4.1.50). Catalysed by collagen beta-1,O-galactosyltransferase: 128297638.
- L-Hydroxylysine <=> 5-Phosphooxy-L-lysine. GTP + L-Hydroxylysine <=> GDP + 5-Phosphooxy-L-lysine (R03378, EC 2.7.1.81). Catalysed by hydroxylysine kinase: 128310181.
- 1-(1-Alkenyl)-sn-glycero-3-phosphoethanolamine <=> sn-Glycero-3-phosphoethanolamine. 1-(1-Alkenyl)-sn-glycero-3-phosphoethanolamine + H2O <=> Aldehyde + sn-Glycero-3-phosphoethanolamine (R03415, EC 3.3.2.2). Catalysed by alkenylglycerophosphocholine hydrolase: 128307110.
- Phylloquinone <=> Vitamin K1 epoxide. Phylloquinone + Oxidized dithiothreitol + H2O <=> Vitamin K1 epoxide + Dithiothreitol (R03511, EC 1.17.4.4). Catalysed by vitamin-K-epoxide reductase (warfarin-sensitive): Vkor (128307181).
- Vitamin K1 epoxide <=> Phylloquinol. Gla protein + Vitamin K1 epoxide + H2O <=> Gla protein precursor + Phylloquinol + CO2 + Oxygen (R05144, EC 4.1.1.90). Catalysed by vitamin K-dependent gamma-carboxylase: 128305503.
- 2-Hydroxyglutarate <=> 2-Oxoglutarate. 2-Hydroxyglutarate + FAD <=> 2-Oxoglutarate + FADH2 (R03534, EC 1.1.99.2). Catalysed by 2-hydroxyglutarate dehydrogenase: L2HGDH (128303617).
- Carbamate <=> Carbamoyl phosphate. ATP + Carbamate <=> ADP + Carbamoyl phosphate (R01395, EC 6.3.5.5). Catalysed by carbamoyl-phosphate synthase / aspartate carbamoyltransferase / dihydroorotase: rudimentary.
- Hydrogen selenide <=> Selenophosphoric acid. ATP + Hydrogen selenide + H2O <=> AMP + Selenophosphoric acid + Orthophosphate (R03595, EC 2.7.9.3). Catalysed by selenide, water dikinase: Sps1 (128301847), 128310781.
- Selenophosphoric acid <=> L-Selenocysteinyl-tRNA(Sec). O-Phosphoseryl-tRNA(Sec) + Selenophosphoric acid + H2O <=> L-Selenocysteinyl-tRNA(Sec) + 2 Orthophosphate (R08224, EC 2.9.1.2). Catalysed by O-phospho-L-seryl-tRNASec:L-selenocysteinyl-tRNA synthase: 128297924.

This pathway is Metabolic pathways - Anopheles moucheti.
KEGG pathway amou01100
